One subsystem of AGORA2 Pseudomonas aeruginosa PA45, a genome-scale metabolic model of Pseudomonas aeruginosa PA45, version 2.01: 3 reactions and 16 genes.
Reactions are grouped by the subsystem they have in other AGORA2 strains.

- 2 H+ + 2 superoxide -> Hydrogen peroxide + O2 in the cytoplasm. Superoxide Dismutase (EC 1.15.1.1), encoded by H734_RS20575 or WP_003094005.1 or H734_RS20060 or WP_003098862.1. KEGG R00275; MetaNetX MNXR104498.
- Hydrogen peroxide + Reduced thioredoxin -> 2 H2O + Oxidized thioredoxin in the cytoplasm. hydrogen peroxide reductase (thioredoxin) (EC 1.11.1.7), encoded by WP_003454528.1 or H734_RS18230 or H734_RS07995 or WP_003162080.1 or H734_RS19265 or H734_RS25135. MetaNetX MNXR84323.
- 2 Hydrogen peroxide -> 2 H2O + O2 in the cytoplasm. Hydrogen-Peroxide:Hydrogen-Peroxide Oxidoreductase Ec:1.11.1.6, encoded by WP_003094881.1 or H734_RS05115 or H734_RS06185 or H734_RS21830 or H734_RS30470 or WP_003103909.1 or WP_003103909.1 or H734_RS30470 or H734_RS21830 or H734_RS06185 or H734_RS05115 or WP_003094881.1. MetaNetX MNXR1045.

Genes: H734_RS20575, WP_003094005.1, H734_RS20060, WP_003098862.1, WP_003454528.1, H734_RS18230, H734_RS07995, WP_003162080.1, H734_RS19265, H734_RS25135, WP_003094881.1, H734_RS05115, H734_RS06185, H734_RS21830, H734_RS30470, WP_003103909.1

Subsystem: ROS detoxification